fatty acid biosynthesis initiation I in Stanieria cyanosphaera
Subsystem of Stanieria-Cyanosphaera (paromita98/RECONSTRUCTION-OF-GENOME-SCALE-METABOLIC-MODEL), a genome-scale metabolic model of Stanieria cyanosphaera. It holds 12 reactions and 10 genes.

- Acetyl-CoA + carboxybiotin -> Malonyl-CoA + BIOT in the cytosol. Acetyl-CoA carbon-dioxide ligase (EC 2.1.3.15), encoded by NC_019748_1_4239813_4240766 and NC_019748_1_4857922_4858770.
- Malonyl-CoA + ACP -> CoA + Malonyl-acyl-carrierprotein- in the cytosol. Malonyl-CoA:[acyl-carrier-protein] S-malonyltransferase (EC 2.3.1.86), encoded by NC_019748_1_245773_247245.
- H+ + Octanoyl-ACP + Malonyl-acyl-carrierprotein- -> CO2 + 3-oxodecanoyl-acp + ACP in the cytosol. Octanoyl-[acyl-carrier protein]:malonyl-[acyl-carrier-protein] C-acyltransferase (decarboxylating) (EC 2.3.1.179, 2.3.1.41), encoded by NC_019748_1_1023802_1025031 or NC_019748_1_1466437_1467402 or NC_019748_1_245773_247245.
- Acetyl-CoA + ACP <-> CoA + Acetyl-ACP in the cytosol. acetyl-CoA:[acyl-carrier-protein] S-acetyltransferase (EC 2.3.1.38), encoded by NC_019748_1_3010941_3007651 or NC_019748_1_3016715_3013461 or NC_019748_1_3025589_3022509 or NC_019748_1_3030348_3027214 or NC_019748_1_3038574_3035293.
- H+ + Malonyl-acyl-carrierprotein- + Acetyl-ACP -> CO2 + Acetoacetyl-ACP + ACP in the cytosol. Acyl-[acyl-carrier-protein]:malonyl-[acyl-carrier-protein] C-acyltransferase (decarboxylating) (EC 2.3.1.179, 2.3.1.41), encoded by NC_019748_1_1023802_1025031 or NC_019748_1_1466437_1467402 or NC_019748_1_245773_247245.
- H+ + Myristoyl-ACP + Malonyl-acyl-carrierprotein- -> CO2 + 3-oxohexadecanoyl-acp + ACP in the cytosol. Tetradecanoyl-[acyl-carrier protein]:malonyl-[acyl-carrier-protein] C-acyltransferase (decarboxylating) (EC 2.3.1.179, 2.3.1.41), encoded by NC_019748_1_1023802_1025031 or NC_019748_1_1466437_1467402 or NC_019748_1_245773_247245.
- H+ + Dodecanoyl-ACP + Malonyl-acyl-carrierprotein- -> CO2 + 3-oxotetradecanoyl-acp + ACP in the cytosol. dodecanoyl-[acyl-carrier-protein]:malonyl-[acyl-carrier-protein] C-acyltransferase (decarboxylating) (EC 2.3.1.179, 2.3.1.41), encoded by NC_019748_1_1023802_1025031 or NC_019748_1_1466437_1467402 or NC_019748_1_245773_247245.
- H+ + Butyryl-ACP + Malonyl-acyl-carrierprotein- -> CO2 + 3-Oxohexanoyl-[acp] + ACP in the cytosol. butyryl-[acyl-carrier protein]:malonyl-[acyl-carrier-protein] C-acyltransferase (decarboxylating) (EC 2.3.1.179, 2.3.1.41), encoded by NC_019748_1_1023802_1025031 or NC_019748_1_1466437_1467402 or NC_019748_1_245773_247245.
- H+ + Decanoyl-ACP + Malonyl-acyl-carrierprotein- -> CO2 + 3-oxododecanoyl-acp + ACP in the cytosol. Decanoyl-[acyl-carrier protein]:malonyl-[acyl-carrier-protein] C-acyltransferase (decarboxylating) (EC 2.3.1.179, 2.3.1.41), encoded by NC_019748_1_1023802_1025031 or NC_019748_1_1466437_1467402 or NC_019748_1_245773_247245.
- H+ + Hexanoyl-ACP + Malonyl-acyl-carrierprotein- -> CO2 + 3-oxooctanoyl-acp + ACP in the cytosol. hexanoyl-[acyl-carrier protein]:malonyl-[acyl-carrier-protein] C-acyltransferase (decarboxylating) (EC 2.3.1.179, 2.3.1.41), encoded by NC_019748_1_1023802_1025031 or NC_019748_1_1466437_1467402 or NC_019748_1_245773_247245.
- H+ + Acetyl-CoA + Malonyl-acyl-carrierprotein- -> CO2 + CoA + Acetoacetyl-ACP in the cytosol. beta-ketoacyl-ACP synthase (2) (EC 2.3.1.180), encoded by NC_019748_1_1466437_1467402.
- Acetyl-CoA + Carboxybiotin-carboxyl-carrier protein -> Malonyl-CoA + Holo-[carboxylase] in the cytosol. Acetyl-CoA:carbon-dioxide ligase (ADP-forming) (EC 2.1.3.15), encoded by NC_019748_1_4239813_4240766 and NC_019748_1_4857922_4858770.